Squalene and cholesterol synthesis in Streptococcus agalactiae BSU178
Subsystem of AGORA2 Streptococcus agalactiae BSU178, a genome-scale metabolic model of Streptococcus agalactiae BSU178, version 2.01. It holds 7 reactions and 14 genes.

1. (2E,6E)-farnesyl-diphosphate diphosphate-lyase(alpha-farnesene-forming) (FDPDPL)
   Farnesyl diphosphate <-> alpha-Farnesene + Diphosphate  (cytosol)
   Genes: SAG0104_RS113385 or WP_001269902.1

2. Hydroxymethylglutaryl CoA reductase (ir) (HMGCOARxi), EC 1.1.1.88
   2 H+ + Hydroxymethylglutaryl-CoA + 2 NADH -> CoA + (R)-mevalonate + 2 NAD+  (cytosol)
   Genes: SAG0104_RS113075

3. Mevalonate Kinase (ATP) Cytosol (MEVK1c)
   ATP + (R)-mevalonate -> (R)-5-phosphonatomevalonate(3-) + ADP + H+  (cytosol)
   Genes: (SAG0104_RS113120 or WP_000659719.1) or (WP_000164273.1 or SAG0104_RS120885)

4. Phosphomevalonate Kinase, Cytosol (PMEVKc)
   (R)-5-phosphonatomevalonate(3-) + ATP -> (R)-5-Diphosphomevalonate + ADP  (cytosol)
   Genes: WP_000241520.1 or SAG0104_RS113110

5. Diphosphomevalonate Decarboxylase, Cytosol (DPMVDc)
   (R)-5-Diphosphomevalonate + ATP -> ADP + CO2 + Isopentenyl diphosphate + phosphate  (cytosol)
   Genes: WP_000348826.1 or SAG0104_RS113115

6. Isopentenyl-Diphosphate D-Isomerase (IPDDI), EC 5.3.3.2
   Isopentenyl diphosphate <-> Dimethylallyl diphosphate  (cytosol)
   Genes: SAG0104_RS113105

7. Hydroxymethylglutaryl CoA synthase (HMGCOAS), EC 2.3.3.10
   CoA + H+ + Hydroxymethylglutaryl-CoA <-> Acetoacetyl-CoA + Acetyl-CoA + H2O  (cytosol)
   Genes: WP_001244949.1 or SAG0104_RS113070

Genes: WP_000348826.1, SAG0104_RS113115, SAG0104_RS113385, WP_001269902.1, SAG0104_RS113075, WP_001244949.1, SAG0104_RS113070, SAG0104_RS113105, SAG0104_RS113120, WP_000659719.1, WP_000164273.1, SAG0104_RS120885, WP_000241520.1, SAG0104_RS113110